# Cardiolipin Biosynthesis CL(20:0/20:1(13Z)/22:0/22:0) (SMP0082191, PW083207)

Organism: Arabidopsis thaliana
Category: Metabolite Pathway / Metabolic

## Description
Cardiolipin (CL) is an important component of the inner mitochondrial membrane, and it is essential for the optimal function of numerous enzymes that are involved in mitochondrial energy metabolism (Wikipedia). Cardiolipin biosynthesis occurs mainly in the mitochondria. All membrane-localized enzymes are coloured dark green in the image. First, dihydroxyacetone phosphate (or glycerone phosphate) from glycolysis is used by the chloroplastic enzyme glycerol-3-phosphate dehydrogenase [NAD(+)] to synthesize sn-glycerol 3-phosphate. Second, the mitochondrial enzyme glycerol-3-phosphate acyltransferase esterifies an acyl-group to the sn-1 position of sn-glycerol 3-phosphate to form 1-acyl-sn-glycerol 3-phosphate (lysophosphatidic acid or LPA). Third, the enzyme 1-acyl-sn-glycerol-3-phosphate acyltransferase converts LPA into phosphatidic acid (PA or 1,2-diacyl-sn-glycerol 3-phosphate) by esterifying an acyl-group to the sn-2 position of the glycerol backbone. PA is then transferred to the inner mitochondrial membrane to continue cardiolipin synthesis. Fourth, magnesium-dependent phosphatidate cytidylyltransferase catalyzes the conversion of PA into CDP-diacylglycerol. Fifth, CDP-diacylglycerol--glycerol-3-phosphate 3-phosphatidyltransferase synthesizes phosphatidylglycerophosphate (PGP). Sixth, phosphatidylglycerophosphatase and protein-tyrosine phosphatase dephosphorylates PGP to form phosphatidylglycerol (PG). Last, cardiolipin synthase catalyzes the synthesis of cardiolipin by transferring a phosphatidyl group from a second CDP-diacylglycerol to PG. It requires a divalent metal cation cofactor.

## Proteins
Cardiolipin synthase (CMP-forming), mitochondrial (CLS, Q93YW7); Phosphatidate cytidylyltransferase 1 (CDS1, O04928); 1-acyl-sn-glycerol-3-phosphate acyltransferase 3 (LPAT3, Q9SYC8); Putative dual specificity protein phosphatase DSP8 (AT2G35680, Q9ZQP1); glycerol-3-phosphate acyltransferase 1 (GPAT1, Q9SHJ5); CDP-diacylglycerol--glycerol-3-phosphate 3-phosphatidyltransferase 1, chloroplastic (PGP1, O80952); Glycerol-3-phosphate dehydrogenase [NAD(+)] 1, chloroplastic (DHAPRD, Q9SCX9)

## Metabolites
CDP-DG(20:0/20:1(13Z)); CDP-DG(22:0/22:0); CL(20:0/20:1(13Z)/22:0/22:0); Coenzyme A; Cytidine monophosphate; Cytidine triphosphate; Dihydroxyacetone phosphate; Eicosanoyl-CoA; Glycerol 3-phosphate; Hydrogen Ion; LPA(20:0/0:0); NAD; NADH; PA(20:0/20:1(13Z)); PG(20:0/20:1(13Z)); PGP(20:0/20:1(13Z)); Paullinoyl-CoA; Phosphate; Pyrophosphate; Water

## Steps
1. NADH + Dihydroxyacetone phosphate + Hydrogen Ion => NAD + Glycerol 3-phosphate; catalyst: Glycerol-3-phosphate dehydrogenase [NAD(+)], chloroplastic (DHAPRD)
2. Eicosanoyl-CoA + Glycerol 3-phosphate => Coenzyme A + LPA(20:0/0:0); catalyst: glycerol-3-phosphate acyltransferase 1 (GPAT1)
3. Paullinoyl-CoA + LPA(20:0/0:0) => Coenzyme A + PA(20:0/20:1(13Z)); catalyst: 1-acyl-sn-glycerol-3-phosphate acyltransferase 3 (LPAT3)
4. Transport: PA(20:0/20:1(13Z)) [Mitochondrial Outer Membrane] => PA(20:0/20:1(13Z)) [Mitochondrial Inner Membrane]
5. Cytidine triphosphate + PA(20:0/20:1(13Z)) => CDP-DG(20:0/20:1(13Z)) + Pyrophosphate; catalyst: Phosphatidate cytidylyltransferase 1 (CDS1); EC 2.7.7.41
6. CDP-DG(20:0/20:1(13Z)) + Glycerol 3-phosphate => Cytidine monophosphate + PGP(20:0/20:1(13Z)); catalyst: CDP-diacylglycerol--glycerol-3-phosphate 3-phosphatidyltransferase 1, chloroplastic (PGP1); EC 2.7.8.5
7. Water + PGP(20:0/20:1(13Z)) => PG(20:0/20:1(13Z)) + Phosphate; catalyst: Putative dual specificity protein phosphatase DSP8 (AT2G35680)
8. PG(20:0/20:1(13Z)) + CDP-DG(22:0/22:0) => Cytidine monophosphate + CL(20:0/20:1(13Z)/22:0/22:0); catalyst: Cardiolipin synthase (CMP-forming), mitochondrial (CLS)

## Linked pathways
Glycolysis via Dihydroxyacetone phosphate

## References
PMID 22409430, PMID 22303259, PMID 9628582, PMID 27862469, PMID 14593172, PMID 12897259, PMID 11130712, PMID 14993207, PMID 9085581, PMID 12068104, PMID 10617197